One subsystem of AGORA2 Pseudomonas putida LS46, a genome-scale metabolic model of Pseudomonas putida LS46, version 2.01: 16 reactions and 17 genes.
Reactions are grouped by the subsystem they have in other AGORA2 strains.

1. L-aspartate oxidase, EC 1.4.3.16
   L-aspartate + H2O + O2 => Hydrogen peroxide + Ammonium + Oxaloacetate  (cytoplasm)
   Genes: PPUTLS46_RS13915

2. L-aspartate oxidase, EC 1.4.3.16
   L-aspartate + Fumarate => H+ + Iminoaspartate + Succinate  (cytoplasm)

3. quinolinate synthase, EC 4.1.99.-
   Dihydroxyacetone phosphate + Iminoaspartate => 2 H2O + phosphate + quinolinate(2-)  (cytoplasm)
   Genes: 1193146.3.3929.peg

4. Nicotinate-Nucleotide Diphosphorylase (Carboxylating), EC 2.4.2.19
   2 H+ + 5-Phospho-alpha-D-ribose 1-diphosphate + quinolinate(2-) => CO2 + Nicotinate D-ribonucleotide + Diphosphate  (cytoplasm)
   Genes: 1193146.3.4387.peg

5. Nicotinate-Nucleotide Adenylyltransferase, EC 2.7.7.1, 2.7.7.18
   ATP + H+ + Nicotinate D-ribonucleotide => Deamino-NAD+ + Diphosphate  (cytoplasm)
   Genes: 1193146.3.3618_4.peg

6. NAD synthase (nh3), EC 6.3.1.5, 6.3.5.1
   ATP + Deamino-NAD+ + Ammonium => AMP + H+ + NAD+ + Diphosphate  (cytoplasm)
   Genes: 1193146.3.3550.peg

7. Nicotinate-nucleotide dimethylbenzimidazole phosphoribosyltransferase, EC 2.4.2.21
   5,6-Dimethylbenzimidazole + Nicotinate D-ribonucleotide => N1-(5-Phospho-alpha-D-ribosyl)-5,6-dimethylbenzimidazole + H+ + Nicotinate  (cytoplasm)
   Genes: PPUTLS46_RS14890

8. NAPRTase, EC 2.4.2.11
   H+ + Nicotinate + 5-Phospho-alpha-D-ribose 1-diphosphate => Nicotinate D-ribonucleotide + Diphosphate  (cytoplasm)
   Genes: PPUTLS46_RS06305

9. Nicotinate D-Ribonucleotide Phosphohydrolase, EC 3.1.3.-, 3.1.3.5
   H2O + Nicotinate D-ribonucleotide => Nicotinate D-ribonucleoside + phosphate  (cytoplasm)
   Genes: PPUTLS46_RS10725 or PPUTLS46_RS13860

10. nucleotide phosphatase, EC 2.4.2.1
   H+ + Nicotinate + alpha-D-Ribose 1-phosphate <=> Nicotinate D-ribonucleoside + phosphate  (cytoplasm)
   Genes: PPUTLS46_RS04865

11. L-aspartate oxidase, EC 1.4.3.16
   L-aspartate + O2 => Hydrogen peroxide + H+ + Iminoaspartate  (cytoplasm)
   Genes: 1193146.3.2562.peg

12. NAD Kinase, EC 2.7.1.23
   ATP + NAD+ => ADP + H+ + NADP+  (cytoplasm)
   Genes: PPUTLS46_RS00590

13. NAD kinase (dTTP), EC 2.7.1.23
   dTTP + NAD+ => dTDP + H+ + NADP+  (cytoplasm)
   Genes: PPUTLS46_RS00590

14. NMN phosphatase, EC 3.1.3.2
   ADP + H+ + NMN => ATP + N-Ribosylnicotinamide  (cytoplasm)
   Genes: PPUTLS46_RS18355

15. Purine-Nucleoside Phosphorylase, EC 2.4.2.-, 2.4.2.1
   phosphate + N-Ribosylnicotinamide <=> H+ + Nicotinamide + alpha-D-Ribose 1-phosphate  (cytoplasm)
   Genes: PPUTLS46_RS04865

16. NAD(P) transhydrogenase (B-specific), EC 1.6.1.1
   NAD+ + NADPH <=> NADH + NADP+  (cytoplasm)
   Genes: PPUTLS46_RS04495 or PPUTLS46_RS15940 or PPUTLS46_RS15945 or PPUTLS46_RS15950

Subsystem: NAD metabolism